# beta-Alanine metabolism - Escherichia coli P12b
KEGG pathway elp00410
Organism: Escherichia coli P12b (Prokaryotes > Bacteria > Enterobacteria > Escherichia)
Projected from a reference pathway through KEGG orthologs, so not all of it need apply to this organism.
Class: Metabolism > Metabolism of other amino acids

Reactions:
Propenoyl-CoA <=> 3-Hydroxypropionyl-CoA. 3-Hydroxypropionyl-CoA <=> Propenoyl-CoA + H2O (R03045, EC 4.2.1.17). Catalysed by enoyl-CoA hydratase: paaF (P12B_c1733); 3-hydroxyacyl-CoA dehydrogenase / enoyl-CoA hydratase / 3-hydroxybutyryl-CoA epimerase: fadJ (P12B_c2434); 3-hydroxyacyl-CoA dehydrogenase / enoyl-CoA hydratase / 3-hydroxybutyryl-CoA epimerase / enoyl-CoA isomerase: fadB (P12B_c3968).
beta-Alanine <=> 3-Oxopropanoate. beta-Alanine + 2-Oxoglutarate <=> 3-Oxopropanoate + L-Glutamate (R00908, EC 2.6.1.19). Catalysed by 4-aminobutyrate aminotransferase: puuE (P12B_c1792); 4-aminobutyrate aminotransferase / (S)-3-amino-2-methylpropionate transaminase / 5-aminovalerate transaminase: gabT (P12B_c2771).
beta-Alanine => Pantothenate. ATP + (R)-Pantoate + beta-Alanine <=> AMP + Diphosphate + Pantothenate (R02473, EC 6.3.2.1). Catalysed by pantoate--beta-alanine ligase: panC (P12B_c0123).
L-Aspartate => beta-Alanine. L-Aspartate <=> beta-Alanine + CO2 (R00489, EC 4.1.1.11, 4.1.1.15). Catalysed by aspartate 1-decarboxylase: panD (P12B_c0121); glutamate decarboxylase: gadB (P12B_c1636), gadA (P12B_c3646).
5,6-Dihydrouracil <=> Uracil. 5,6-Dihydrouracil + NAD+ <=> Uracil + NADH + H+ (R00977, EC 1.3.1.1). Catalysed by dihydropyrimidine dehydrogenase (NAD+) subunit PreT: yeiT (P12B_c2240); dihydropyrimidine dehydrogenase (NAD+) subunit PreA: P12B_c2241.
5,6-Dihydrouracil <=> 3-Ureidopropionate. 5,6-Dihydrouracil + H2O <=> 3-Ureidopropionate (R02269, EC 3.5.2.2). Catalysed by dihydropyrimidinase: hyuA (P12B_c2971).
4-Aminobutyraldehyde => 4-Aminobutanoate. 4-Aminobutyraldehyde + NAD+ + H2O <=> 4-Aminobutanoate + NADH + H+ (R02549, EC 1.2.1.19). Catalysed by aminobutyraldehyde dehydrogenase: ydcW (P12B_c1683).
1,3-Diaminopropane => 3-Aminopropanal. 1,3-Diaminopropane + Oxygen + H2O <=> 3-Aminopropanal + Ammonia + Hydrogen peroxide (R03139, EC 1.4.3.21). Catalysed by primary-amine oxidase: tynA (P12B_c1740).
